Path2Models BMID000000140236: Amino sugar and nucleotide sugar metabolism
Organism: Azospira oryzae (strain ATCC BAA-33 / DSM 13638 / PS)
35 reactions and 44 genes.
The model assigns no subsystems; reactions are grouped by the KEGG pathway of their KEGG reaction, so a group may be only a fragment of its pathway. Arrows are two-way because the pipeline did not curate directions.

1. GDP-L-fucose:NADP+ 4-oxidoreductase (3,5-epimerizing), EC 1.1.1.271
   H(+) + GDP-4-dehydro-6-deoxy-alpha-D-mannose(2-) + NADPH <-> GDP-beta-L-fucose(2-) + NADP(+)  (intracellular)
   Genes: Dsui_0086

2. UDP-N-acetylmuramate:NADP+ oxidoreductase, EC 1.1.1.158
   H(+) + UDP-N-acetyl-3-O-(1-carboxylatovinyl)-alpha-D-glucosamine + NADPH <-> NADP(+) + UDP-N-acetyl-alpha-D-muramate  (intracellular)
   Genes: Dsui_0790 or MetaCyc_GHAS_790_MONOMER

3. UDP-N-acetylmuramate:NADP+ oxidoreductase, EC 1.1.1.158
   H(+) + NADH(2-) + UDP-N-acetyl-3-O-(1-carboxylatovinyl)-alpha-D-glucosamine <-> UDP-N-acetyl-alpha-D-muramate + NAD(+)  (intracellular)
   Genes: Dsui_0790

4. UDP-glucose:NAD+ 6-oxidoreductase, EC 1.1.1.22
   H2O + UDP-D-glucose(2-) + 2 NAD(+) <-> 3 H(+) + 2 NADH(2-) + UDP-alpha-D-glucuronate(3-)  (intracellular)
   Genes: Dsui_1947

5. UDP-glucuronate 4-epimerase, EC 5.1.3.6
   UDP-alpha-D-galacturonate <-> UDP-alpha-D-glucuronate(3-)  (intracellular)
   Genes: Dsui_0401

6. GDP-mannose 4,6-hydro-lyase (GDP-4-dehydro-6-deoxy-D-mannose-forming), EC 4.2.1.47
   H2O + GDP-4-dehydro-6-deoxy-alpha-D-mannose(2-) <-> GDP-alpha-D-mannose  (intracellular)
   Genes: Dsui_0060 or Dsui_0085 or MetaCyc_GHAS_60_MONOMER or MetaCyc_GHAS_85_MONOMER

7. GTP:alpha-D-mannose-1-phosphate guanylyltransferase, EC 2.7.7.13
   H(+) + GTP + alpha-D-mannose 1-phosphate(2-) <-> diphosphate(3-) + GDP-alpha-D-mannose  (intracellular)
   Genes: Dsui_0087 or MetaCyc_GHAS_87_MONOMER

8. GDP:D-mannose-1-phosphate guanylyltransferase, EC 2.7.7.22
   H(+) + GDP-alpha-D-mannose + phosphate <-> H(+) + GDP(2-) + alpha-D-mannose 1-phosphate(2-)  (intracellular)
   Genes: Dsui_0087 or MetaCyc_GHAS_87_MONOMER

9. D-mannose 6-phosphate 1,6-phosphomutase, EC 5.4.2.8
   alpha-D-mannose 1-phosphate(2-) <-> D-mannopyranose 6-phosphate(2-)  (intracellular)
   Genes: Dsui_3344 or MetaCyc_GHAS_3343_MONOMER

10. D-mannose-6-phosphate aldose-ketose-isomerase, EC 5.3.1.8
   beta-D-fructofuranose 6-phosphate(2-) <-> D-mannopyranose 6-phosphate(2-)  (intracellular)
   Genes: Dsui_0087 or MetaCyc_GHAS_87_MONOMER or MetaCyc_GHAS_1255_MONOMER or MetaCyc_GHAS_3257_MONOMER

11. UTP:alpha-D-glucose-1-phosphate uridylyltransferase, EC 2.7.7.9
   H(+) + diphosphate(3-) + UDP-D-glucose(2-) <-> H(+) + UTP (3-) + alpha-D-glucose 1-phosphate(2-)  (intracellular)
   Genes: Dsui_2700 or MetaCyc_GHAS_2699_MONOMER

12. alpha-D-Glucose 1-phosphate 1,6-phosphomutase, EC 5.4.2.10, 5.4.2.2, 5.4.2.5, 5.4.2.6, 5.4.2.8
   alpha-D-glucose 6-phosphate(2-) <-> alpha-D-glucose 1-phosphate(2-)  (intracellular)
   Genes: Dsui_3344

13. CTP:alpha-D-glucose-1-phosphate cytidylyltransferase, EC 2.7.7.33
   H(+) + diphosphate(3-) + CDP-D-glucose(2-) <-> H(+) + CTP(3-) + alpha-D-glucose 1-phosphate(2-)  (intracellular)
   Genes: Dsui_0073 or MetaCyc_GHAS_73_MONOMER

14. CTP:N-acetylneuraminate cytidylyltransferase, EC 2.7.7.43
   H(+) + diphosphate(3-) + CMP-N-acetyl-beta-neuraminate <-> N-acetylneuraminate + CTP(3-)  (intracellular)
   Genes: Dsui_0081

15. phosphoenolpyruvate:N-acetyl-D-mannosamine C-(1-carboxyvinyl)transferase (phosphate-hydrolysing, 2-carboxy-2-oxoethyl-forming), EC 2.5.1.56, 4.1.3.19
   H2O + N-acetyl-alpha-D-mannosamine + phosphoenolpyruvate <-> N-acetylneuraminate + phosphate  (intracellular)
   Genes: Dsui_0079

16. CTP:N-glycoloylneuraminate cytidylyltransferase, EC 2.7.7.43
   H(+) + diphosphate(3-) + CMP-N-glycoloyl-beta-neuraminate(2-) <-> N-glycoloylneuraminate + CTP(3-)  (intracellular)
   Genes: Dsui_0081

17. CTP:pseudaminate cytidylyltransferase, EC 2.7.7.81, 2.7.7.-
   H(+) + diphosphate(3-) + CMP-pseudaminate <-> pseudaminate + CTP(3-)  (intracellular)
   Genes: MetaCyc_GHAS_81_MONOMER

18. phosphoenolpyruvate:2,4-bis(acetylamino)-2,4,6-trideoxy-beta-L-altropyranose transferase (phosphate-hydrolysing, 2,7-acetylamino-transfering, 2-carboxy-2-oxoethyl-forming), EC 2.5.1.97
   H2O + 2,4-diacetamido-2,4,6-trideoxy-beta-L-altrose + phosphoenolpyruvate <-> pseudaminate + phosphate  (intracellular)
   Genes: MetaCyc_GHAS_79_MONOMER

19. UTP:N-acetyl-alpha-D-glucosamine-1-phosphate uridylyltransferase, EC 2.7.7.23
   H(+) + diphosphate(3-) + UDP-N-acetyl-alpha-D-glucosamine(2-) <-> H(+) + UTP (3-) + N-acetyl-alpha-D-glucosamine 1-phosphate(2-)  (intracellular)
   Genes: Dsui_1099 or MetaCyc_GHAS_1099_MONOMER

20. Acetyl-CoA:D-glucosamine-1-phosphate N-acetyltransferase, EC 2.3.1.157
   H(+) + CoA + N-acetyl-alpha-D-glucosamine 1-phosphate(2-) <-> acetyl-CoA(4-) + alpha-D-glucosamine 1-phosphate(1-)  (intracellular)
   Genes: Dsui_1099 or MetaCyc_GHAS_1099_MONOMER

21. acetyl-CoA:UDP-4-amino-4,6-dideoxy-N-acetyl-beta-L-altrosamine 4-N-acetyltransferase, EC 2.3.1.202
   H(+) + CoA + UDP-2,4-diacetamido-2,4,6-trideoxy-beta-L-altrose <-> acetyl-CoA(4-) + UDP-4-amino-4,6-dideoxy-N-acetyl-beta-L-altrosamine  (intracellular)

22. UDP-4-amino-4,6-dideoxy-N-acetyl-beta-L-altrosamine:2-oxoglutarate aminotransferase, EC 2.6.1.92
   2-oxoglutarate + UDP-4-amino-4,6-dideoxy-N-acetyl-beta-L-altrosamine <-> UDP-2-acetamido-2,6-dideoxy-beta-L-arabino-hex-4-ulose + L-glutamate  (intracellular)
   Genes: MetaCyc_GHAS_82_MONOMER

23. UDP-N-acetylglucosamine hydro-lyase (inverting; UDP-2-acetamido-2,6-dideoxy-beta-L-arabino-hexos-4-ulose-forming), EC 4.2.1.115
   UDP-N-acetyl-alpha-D-glucosamine(2-) <-> UDP-2-acetamido-2,6-dideoxy-beta-L-arabino-hex-4-ulose + H2O  (intracellular)
   Genes: MetaCyc_GHAS_83_MONOMER

24. L-glutamine:D-fructose-6-phosphate isomerase (deaminating), EC 2.6.1.16
   L-glutamine zwitterion + beta-D-fructofuranose 6-phosphate(2-) <-> 2-ammonio-2-deoxy-D-glucopyranose 6-phosphate(1-) + L-glutamate  (intracellular)
   Genes: Dsui_1101 or Dsui_2796 or MetaCyc_GHAS_1101_MONOMER

25. D-Glucosamine 1-phosphate 1,6-phosphomutase, EC 5.4.2.10, 5.4.2.2
   alpha-D-glucosamine 1-phosphate(1-) <-> 2-ammonio-2-deoxy-D-glucopyranose 6-phosphate(1-)  (intracellular)
   Genes: Dsui_3057 or MetaCyc_GHAS_3056_MONOMER

26. D-glucosamine-6-phosphate aminohydrolase (ketol isomerizing), EC 3.5.99.6
   H2O + 2-ammonio-2-deoxy-D-glucopyranose 6-phosphate(1-) <-> NH4(+) + beta-D-fructofuranose 6-phosphate(2-)  (intracellular)
   Genes: Dsui_2796 or Dsui_1101

27. alpha-D-Glucose 6-phosphate ketol-isomerase, EC 5.3.1.9
   beta-D-fructofuranose 6-phosphate(2-) <-> alpha-D-glucose 6-phosphate(2-)  (intracellular)
   Genes: Dsui_1239 or MetaCyc_GHAS_1239_MONOMER

28. ATP:D-fructose 6-phosphotransferase, EC 2.7.1.1, 2.7.1.4
   H(+) + ADP + beta-D-fructofuranose 6-phosphate(2-) <-> beta-D-fructofuranose + ATP  (intracellular)
   Genes: Dsui_0801

29. UDP-glucose 4-epimerase, EC 5.1.3.2
   UDP-D-glucose(2-) <-> UDP-alpha-D-galactose  (intracellular)
   Genes: Dsui_0398 or MetaCyc_GHAS_398_MONOMER

30. Phosphoenolpyruvate:UDP-N-acetyl-D-glucosamine 1-carboxyvinyl-transferase, EC 2.5.1.7
   UDP-N-acetyl-alpha-D-glucosamine(2-) + phosphoenolpyruvate <-> UDP-N-acetyl-3-O-(1-carboxylatovinyl)-alpha-D-glucosamine + phosphate  (intracellular)
   Genes: Dsui_1407 or MetaCyc_GHAS_1407_MONOMER

31. chitobiose N-acetylglucosaminohydrolase, EC 3.2.1.52
   N,N'-diacetylchitobiose + H2O <-> 2 N-acetyl-D-glucosamine  (intracellular)
   Genes: Dsui_2465

32. CDPglucose 4,6-hydro-lyase, EC 4.2.1.45
   CDP-4-dehydro-6-deoxy-D-glucose(2-) + H2O <-> CDP-D-glucose(2-)  (intracellular)
   Genes: Dsui_0072 or MetaCyc_GHAS_72_MONOMER

33. phosphoenolpyruvate:N-acetyl-D-mannosamine-6-phosphate C-(1-carboxyvinyl)transferase (phosphate-hydrolysing, 2-carboxy-2-oxoethyl-forming), EC 2.5.1.56, 2.5.1.57
   N-acetyl-D-mannosamine-6-phosphate + H2O + phosphoenolpyruvate <-> N-acetylneuraminate-9-phosphate + phosphate  (intracellular)
   Genes: Dsui_0079

34. Chitin amidohydrolase, EC 3.5.1.41
   H2O + chitin <-> acetate + chitosan  (intracellular)
   Genes: MetaCyc_GHAS_2911_MONOMER

35. UDP-2,4-bis(acetamido)-2,4,6-trideoxy-beta-L-altropyranose hydrolase, EC 3.6.1.57
   H2O + UDP-2,4-diacetamido-2,4,6-trideoxy-beta-L-altrose <-> H(+) + UDP + 2,4-diacetamido-2,4,6-trideoxy-beta-L-altrose  (intracellular)
   Genes: MetaCyc_GHAS_80_MONOMER

Genes: Dsui_1239, MetaCyc_GHAS_1239_MONOMER, Dsui_3344, Dsui_2700, MetaCyc_GHAS_2699_MONOMER, Dsui_1947, Dsui_0801, Dsui_0087, MetaCyc_GHAS_87_MONOMER, MetaCyc_GHAS_1255_MONOMER, MetaCyc_GHAS_3257_MONOMER, MetaCyc_GHAS_3343_MONOMER, Dsui_0086, Dsui_0060, Dsui_0085, MetaCyc_GHAS_60_MONOMER, MetaCyc_GHAS_85_MONOMER, Dsui_0398, MetaCyc_GHAS_398_MONOMER, Dsui_1101, Dsui_2796, MetaCyc_GHAS_1101_MONOMER, Dsui_0073, MetaCyc_GHAS_73_MONOMER, Dsui_0401, Dsui_1099, MetaCyc_GHAS_1099_MONOMER, Dsui_0081, Dsui_3057, MetaCyc_GHAS_3056_MONOMER, Dsui_1407, MetaCyc_GHAS_1407_MONOMER, Dsui_0790, MetaCyc_GHAS_790_MONOMER, Dsui_0079, Dsui_2465, Dsui_0072, MetaCyc_GHAS_72_MONOMER, MetaCyc_GHAS_2911_MONOMER, MetaCyc_GHAS_83_MONOMER, MetaCyc_GHAS_79_MONOMER, MetaCyc_GHAS_82_MONOMER, MetaCyc_GHAS_80_MONOMER, MetaCyc_GHAS_81_MONOMER